561180.13 (emmamglass/ProbioticsAndWomensHealth): Vitamin B6 metabolism
Organism: Bifidobacterium gallicum DSM 20093 = LMG 11596
6 reactions and 4 genes.
The model file names no subsystems; reactions are grouped by the subsystem or pathway that their identifiers have in BiGG, VMH, KEGG or MetaCyc, so a group may be only a fragment of its pathway.
Identifiers like bcho:BcFMB_04040 are KEGG genes, often of other species, which seem to stand in for this genome's matching genes.

1. PYRIDOXINE-4-DEHYDROGENASE-RXN, EC 1.1.1.65
   Pyridoxol + NADP <-> Pyridoxal + NADPH + H+  (cytosol)
   Genes: bcho:BcFMB_04040

2. Rxnbwi-11.D, EC 2.7.1.35
   ATP + Pyridoxal <-> Pyridoxal phosphate + ADP + H+  (cytosol)
   Genes: blo:BL0934

3. 2.7.1.35 (Plastidal), EC 2.7.1.-
   ATP + Pyridoxol <-> Pyridoxine phosphate + ADP + H+  (cytosol)
   Genes: blo:BL0934

4. 2.7.1.35 (Plastidal)
   PM + ATP <-> Pyridoxamine phosphate + ADP + H+  (cytosol)
   Genes: blo:BL0934

5. O-Phospho-4-hydroxy-L-threonine phospho-lyase (adding water), EC 4.2.3.1
   4-(Phosphonooxy)-threonine + H2O -> 4-Hydroxy-L-threonine + Phosphate  (cytosol)
   Genes: bpsc:BBPC_1005

6. O-Phospho-4-hydroxy-L-threonine:2-oxoglutarate aminotransferase, EC 2.6.1.52
   4-(Phosphonooxy)-threonine + 2-Oxoglutarate <-> 2-Oxo-3-hydroxy-4-phosphobutanoate + L-Glutamate  (cytosol)
   Genes: bka:AH68_02160